1258.0 (lanl/friendlyNets), a genome-scale metabolic model of Peptoniphilus asaccharolyticus: subsystems with one or two reactions
The model file names no subsystems; reactions are grouped by the subsystem or pathway that their identifiers have in BiGG, VMH, KEGG or MetaCyc, so a group may be only a fragment of its pathway.

1. Isochorismate pyruvate-hydrolase, EC 3.3.2.1
   H2O + Isochorismate → Pyruvate + 2,3-Dihydroxy-2,3-dihydrobenzoate  (cytosol)
   Genes: MBL7575855.1
Subsystem: Biosynthesis of siderophore group nonribosomal peptides

1. L-cysteinylglycine dipeptidase, EC 3.4.11.1, 3.4.11.2, 3.4.11.23
   H2O + Cys-Gly ⇌ Glycine + L-Cysteine  (cytosol)
   Genes: MBL7575325.1 or MBL7575599.1
2. L-Glutamate:L-cysteine gamma-ligase (ADP-forming), EC 6.3.2.2
   L-Glutamate + L-Cysteine + ATP → Phosphate + gamma-Glutamylcysteine + ADP + H+  (cytosol)
   Genes: MBL7575785.1
Subsystem: Glutathione metabolism

1. (S)-3-Hydroxybutanoyl-CoA:NADP+ oxidoreductase, EC 1.1.1.157
   NADP + (S)-3-Hydroxybutyryl-CoA ⇌ NADPH + Acetoacetyl-CoA + H+  (cytosol)
   Genes: MBL7574472.1
Subsystem: Benzoate degradation

1. L-lysine carboxy-lyase (cadaverine-forming), EC 4.1.1.18
   L-Lysine + H+ → CO2 + Cadaverine  (cytosol)
   Genes: MBL7575891.1
2. 6-Amino-2-oxohexanoate cyclation
   2-Oxo-6-aminocaproate → delta1-Piperideine-2-carboxylate + H2O + H+  (cytosol)
Subsystem: Lysine degradation

1. diphosphate phosphohydrolase, EC 3.6.1.1
   H2O + PPi → 2 Phosphate + H+  (cytosol)
   Genes: MBL7575426.1
Subsystem: (aminomethyl)phosphonate degradation

1. ATP:acetate phosphotransferase, EC 2.7.2.1, 2.7.2.15
   ATP + Acetate ⇌ Acetylphosphate + ADP  (cytosol)
   Genes: MBL7574842.1
2. acetyl-CoA:phosphate acetyltransferase, EC 2.3.1.8
   Phosphate + Acetyl-CoA ⇌ CoA + Acetylphosphate  (cytosol)
   Genes: MBL7575925.1
Subsystem: Taurine and hypotaurine metabolism

1. Pyruvate:carbon-dioxide ligase (ADP-forming), EC 6.4.1.1
   ATP + Pyruvate + H2CO3 → Oxaloacetate + ADP + Phosphate + H+  (cytosol)
   Genes: MBL7574530.1
Subsystem: Citrate cycle (TCA cycle)

1. ATP:D-fructose-1-phosphate 6-phosphotransferase, EC 2.7.1.56
   D-fructose-1-phosphate + ATP → ADP + H+ + D-fructose-1,6-bisphosphate  (cytosol)
   Genes: MBL7575856.1 and MBL7575856.1
2. D-sorbitol-6-phosphate:NAD 2-oxidoreductase, EC 1.1.1.140
   Sorbitol 6-phosphate + NAD ⇌ NADH + H+ + D-fructose-6-phosphate  (cytosol)
   Genes: MBL7575689.1
Subsystem: Fructose and mannose metabolism

1. acetaldehyde:NAD+ oxidoreductase (CoA-acetylating), EC 1.2.1.10
   Acetaldehyde + NAD + CoA ⇌ NADH + Acetyl-CoA + H+  (cytosol)
   Genes: MBL7576330.1
Subsystem: Phenylalanine metabolism

1. Acetyl-CoA:acetyl-CoA C-acetyltransferase, EC 2.3.1.9
   2 Acetyl-CoA ⇌ CoA + Acetoacetyl-CoA  (cytosol)
   Genes: MBL7574470.1
Subsystem: Fatty Acid Degradation

1. UDP-N-acetyl-D-mannosamine:N-acetyl-beta-D-glucosaminyldiphosphoundecaprenol beta-1,4-N-acetylmannosaminyltransferase, EC 2.4.1.187
   UDP-N-acetyl-D-mannosamine + Undecaprenyl diphospho N-acetyl-glucosamine ⇌ N-Acetyl-beta-D-mannosaminyl-1,4-N-acetyl-D- glucosaminyldiphosphoundecaprenol + UDP  (cytosol)
   Genes: MBL7575585.1 or MBL7574600.1
Subsystem: poly(ribitol phosphate) wall teichoic acid biosynthesis I (B. subtilis)

1. L-Aspartate-4-semialdehyde hydro-lyase (adding pyruvate and cyclizing), EC 4.2.1.52
   L-Aspartate4-semialdehyde + Pyruvate → Dihydrodipicolinate + 2 H2O + H+  (cytosol)
   Genes: MBL7574767.1
Subsystem: L-lysine biosynthesis I

1. ATP:D-tagatose-6-phosphate 1-phosphotransferase, EC 2.7.1.11, 2.7.1.144, 2.7.1.56
   D-Tagatose 6-phosphate + ATP → D-Tagatose 1,6-biphosphate + ADP + H+  (cytosol)
   Genes: MBL7575856.1 or MBL7574350.1
Subsystem: Galactose metabolism

1. D-glycero-beta-D-manno-heptose 1,7-bisphosphate 7-phosphohydrolase, EC 3.1.3.82
   D-Glycero-D-manno-heptose1-7-bisphosphate + H2O → D-Glycero-D-manno-heptose1-phosphate + Phosphate  (cytosol)
   Genes: MBL7575326.1
2. (R)-3-Hydroxytetradecanoly-[acyl-carrier-protein]:UDP-N-acetyl-glucosamine 3-O-(3-hydroxytetradecanoyl)transferase, EC 2.3.1.129
   UDP-N-acetylglucosamine + H+ + HMA → UDP-3-O-(beta-hydroxymyristoyl)-N-acetylglucosamine + ACP  (cytosol)
   Genes: MBL7575161.1 or MBL7575314.1
Subsystem: Lipopolysaccharide biosynthesis

1. L-Proline:tRNA(Pro) ligase (AMP-forming), EC 6.1.1.15
   tRNA(Pro) + ATP + L-Proline → L-Prolyl-tRNA(Pro) + PPi + AMP + 2 H+  (cytosol)
   Genes: MBL7575936.1
Subsystem: Aminoacyl-tRNA biosynthesis

1. Farnesyl diphosphate:Isopentenyl diphosphate farnesyl cistransferase, EC 2.5.1.-
   Farnesyldiphosphate + Isopentenyldiphosphate → trans,trans,cis-Geranylgeranyl diphosphate + PPi + H+  (cytosol)
   Genes: MBL7575113.1
Subsystem: rubber biosynthesis

1. L-tryptophan indole-lyase (deaminating; pyruvate-forming), EC 4.1.99.1
   L-Tryptophan + H2O → indol + NH3 + Pyruvate  (cytosol)
   Genes: MBL7575986.1 or MBL7574276.1
2. rxn02989
   2-Amino-3-carboxymuconate semialdehyde → H2O + Quinolinate  (cytosol)
Subsystem: Tryptophan metabolism

1. rxn02527, EC 1.1.1.-
   Butanal + NADH + H+ ⇌ n-Butanol + NAD  (cytosol)
   Genes: MBL7574534.1
Subsystem: Butanoate metabolism

1. Phosphoenolpyruvate:glycerone phosphotransferase, EC 2.7.1.121
   Phosphoenolpyruvate + Glycerone ⇌ Pyruvate + Glycerone-phosphate  (cytosol)
   Genes: MBL7574348.1
Subsystem: glycerol degradation V

1. alanine racemase, EC 5.1.1.1
   L-Alanine ⇌ D-Alanine  (cytosol)
   Genes: MBL7575154.1
2. D-AlanineD-Alanine ligase (ADP-forming), EC 6.3.2.4
   ATP + 2 D-Alanine → ADP + Phosphate + H+ + Ala-Ala  (cytosol)
   Genes: MBL7575776.1
Subsystem: D-Alanine metabolism

1. cellobiose glucohydrolase, EC 3.2.1.21, 3.2.1.74
   CELB + H2O → 2 D-Glucose  (cytosol)
   Genes: MBL7575963.1
Subsystem: Starch and sucrose metabolism

1. geranylgeranyl-diphosphate:isopentenyl-diphosphate transtransferase, EC 2.5.1.81
   Geranylgeranyl diphosphate + Isopentenyldiphosphate → pendp + PPi + H+  (cytosol)
   Genes: MBL7574925.1
Subsystem: ophiobolin F biosynthesis

1. UDP-N-acetyl-D-glucosamine:undecaprenyl-phosphate N-acetyl-D-glucosamine phosphotransferase, EC 2.7.8.33
   UDP-N-acetylglucosamine + Undecaprenylphosphate ⇌ UMP + Undecaprenyl diphospho N-acetyl-glucosamine  (cytosol)
   Genes: MBL7574468.1
Subsystem: enterobacterial common antigen biosynthesis

1. ATP:selenide, water phosphotransferase, EC 2.7.9.3
   Selenide + H2O + ATP → Selenophosphate + Phosphate + AMP + 2 H+  (cytosol)
   Genes: MBL7574446.1
Subsystem: Selenocompound metabolism

1. butanoyl-CoA:acetyl-CoA C-butanoyltransferase, EC 2.3.1.16, 2.3.1.9
   Butyryl-CoA + Acetyl-CoA ⇌ 3-Oxohexanoyl-CoA + CoA  (cytosol)
   Genes: MBL7574470.1
Subsystem: Fatty acid elongation

1. acyl-[acyl-carrier-protein] synthetase  (n-C10:0), EC 6.2.1.20
   Decanoate + ATP + ACP → PPi + AMP + H+ + Decanoyl-ACP  (cytosol)
   Genes: MBL7575161.1 or MBL7575314.1
Subsystem: 9-decynoate biosynthesis

1. ATP:Sedoheptulose 7-phosphate 1-phosphotransferase, EC 2.7.1.11
   ATP + Sedoheptulose7-phosphate → ADP + H+ + Sedoheptulose 1,7-bisphosphate  (cytosol)
   Genes: MBL7574350.1
Subsystem: sedoheptulose bisphosphate bypass

1. propanal:NAD+ oxidoreductase (CoA-acylating), EC 1.2.1.-, 1.2.1.87
   NAD + CoA + Propanal ⇌ NADH + H+ + Propionyl-CoA  (cytosol)
   Genes: MBL7576329.1 or MBL7576337.1
Subsystem: Xylene degradation

1. thiamin phosphate synthase, EC 2.5.1.3
   (2R,5Z)-4-methyl-5-[2-(phosphonatooxy)ethylidene]-2,5-dihydro-1,3-thiazole-2-carboxylate + 2 H+ + 4-Amino-2-methyl-5-diphosphomethylpyrimidine → CO2 + PPi + Thiamine phosphate  (cytosol)
   Genes: MBL7575982.1
Subsystem: thiamine diphosphate biosynthesis I (E. coli)

1. molybdenum cofactor cytidylyltransferase, EC 2.7.7.76
   CTP + Mo-molybdopterin ⇌ MCD + PPi  (cytosol)
   Genes: MBL7575695.1
Subsystem: cytidylyl molybdenum cofactor biosynthesis

1. S-methyl-5'-thioadenosine amidohydrolase, EC 3.5.4.31
   5-Methylthioadenosine + H2O + H+ → 5'-Deoxy-5'-methylthioinosine + NH3  (cytosol)
   Genes: MBL7575720.1 or MBL7575720.1
Subsystem: S-methyl-5'-thioadenosine degradation III

1. rxn43581_c0, EC 1.17.7.3
   Oxidized-flavodoxins + H2O + 1-Hydroxy-2-methyl-2-butenyl 4-diphosphate ⇌ Reduced-flavodoxins + 2 H+ + 2-C-methyl-D-erythritol2-4-cyclodiphosphate  (cytosol)
   Genes: MBL7575110.1
Subsystem: methylerythritol phosphate pathway I

1. 2-Oxo-4-methyl-3-carboxypentanoate decarboxylation
   2-isopropyl-3-oxosuccinate + H+ → CO2 + 4MOP  (cytosol)
Subsystem: Valine, leucine and isoleucine biosynthesis

1. RXN-8243
   H2O2 + 2-Oxo-6-aminocaproate → 5-Aminopentanoate + H2O + CO2  (cytosol)
Subsystem: L-lysine degradation VII

1. Choline sulfate sulfohydrolase, EC 3.1.6.6
   H2O + Choline sulfate → Sulfate + H+ + Choline  (cytosol)
Subsystem: choline-O-sulfate degradation

1. hydrogen-sulfide:NADP+ oxidoreductase, EC 1.8.1.2, 1.8.2.2
   3 H2O + 3 NADP + H2S → 3 NADPH + 3 H+ + Sulfite  (cytosol)
2. rxn40040_c0
   5 H2O + 8 Cytochrome c3+ + H2S2O3 → 2 Sulfate + 11 H+ + 8 Cytochrome c2+  (cytosol)
Subsystem: Sulfur metabolism

1. pyridoxal 5'-phosphate synthase (glutamine hydrolyzing), EC 4.3.3.6
   L-Glutamine + ribose-5-phosphate + Glyceraldehyde3-phosphate → 3 H2O + Phosphate + Pyridoxal phosphate + L-Glutamate + H+  (cytosol)
Subsystem: pyridoxal 5'-phosphate biosynthesis II

1. N-formimidoyl-L-glutamate iminohydrolase, EC 3.5.3.13
   H2O + N-Formimino-L-glutamate → N-formyl-L-glutamate + NH3  (cytosol)
2. beta-citryl-L-glutamate hydrolase, EC 3.5.1.68
   H2O + N-formyl-L-glutamate → L-Glutamate + Formate  (cytosol)
Subsystem: L-histidine degradation II

1. rxn41492_c0
   Dehydroalanine → 2-iminiopropanoate  (cytosol)
2. rxn44493_c0
   H2O + 2-iminiopropanoate → NH3 + Pyruvate  (cytosol)
Subsystem: L-methionine biosynthesis I

1. rxn47875_c0
   L-Cysteine → H+ + H2S + Dehydroalanine  (cytosol)
Subsystem: L-cysteine degradation II

1. coupling factors (F0, F1 and CF1), EC 3.6.3.14, 7.1.2.2
   ADP [cytosol] + Phosphate [cytosol] + 4 H+ [extracellular space] → H2O [cytosol] + ATP [cytosol] + 3 H+ [cytosol]
Subsystem: ATP biosynthesis